1496.2358.PATRIC.KEGGprot.bhi (csbl/cdifficile_diet_interactions): Pyruvate metabolism
Organism: an organism or community that the file does not name
9 reactions and 26 genes.
The model file names no subsystems; reactions are grouped by the subsystem or pathway that their identifiers have in BiGG, VMH, KEGG or MetaCyc, so a group may be only a fragment of its pathway.
Identifiers like hals:D7D81_11320 are KEGG genes, often of other species, which seem to stand in for this genome's matching genes.

1. Glyoxalase Ii, EC 3.1.2.6
   (R)-S-Lactoylglutathione + H2O <-> GSH + D-Lactate + H+  (cytosol)
   Genes: hals:D7D81_11320 or roc:HF520_14930 or ckl:CKL_3322 or cdf:CD630_27420 or cck:Ccar_10345 or asul:DFR86_10350 or haxi:HAALTHF_35130n or paej:H70737_11670 or cno:NT01CX_1846 or aaq:AOC05_04190 or mett:CIT01_07950

2. (R)-S-Lactoylglutathione methylglyoxal-lyase (isomerizing), EC 4.4.1.5
   (R)-S-Lactoylglutathione <-> GSH + 2-Oxopropanal  (cytosol)
   Genes: cdf:CD630_11340 or blon:BLIJ_0295 or pdc:CDIF630_03933 or pdu:PDUR_27595 or efc:EFAU004_01644

3. Lactate Racemase, EC 5.1.2.1
   L-Lactate <-> D-Lactate  (cytosol)
   Genes: cdf:CD630_11700

4. D-Lactate Dehydrogenase, EC 1.1.1.28
   NAD + D-Lactate <-> NADH + Pyruvate + H+  (cytosol)
   Genes: cdf:CD630_03940

5. Pyruvate Formate Lyase, EC 2.3.1.54
   CoA + Pyruvate <-> Acetyl-CoA + Formate  (cytosol)
   Genes: ctae:BGI42_07810 or cazo:G3A45_10220 or cdf:CD630_07590 or pca:Pcar_1397

6. 'malic' enzyme, EC 1.1.1.38, 1.1.1.39
   L-Malate + NAD <-> NADH + CO2 + Pyruvate  (cytosol)
   Genes: pdc:CDIF630_01141

7. Ppdk, EC 2.7.9.1
   ATP + Phosphate + Pyruvate -> PPi + AMP + Phosphoenolpyruvate + 2 H+  (cytosol)
   Genes: cdc:CD196_2254

8. NTP:pyruvate O2-phosphotransferase, EC 2.7.1.40
   NTP + Pyruvate <-> NDP + Phosphoenolpyruvate + H+  (cytosol)
   Genes: cdf:CD630_33940

9. ATP:pyruvate, water phosphotransferase, EC 2.7.9.2
   H2O + ATP + Pyruvate -> Phosphate + AMP + Phosphoenolpyruvate + 3 H+  (cytosol)
   Genes: bsu:BSU35190

Genes: ctae:BGI42_07810, cazo:G3A45_10220, cdf:CD630_07590, pca:Pcar_1397, hals:D7D81_11320, roc:HF520_14930, ckl:CKL_3322, cdf:CD630_27420, cck:Ccar_10345, asul:DFR86_10350, haxi:HAALTHF_35130n, paej:H70737_11670, cno:NT01CX_1846, aaq:AOC05_04190, mett:CIT01_07950, cdf:CD630_11700, pdc:CDIF630_01141, cdf:CD630_11340, blon:BLIJ_0295, pdc:CDIF630_03933, pdu:PDUR_27595, efc:EFAU004_01644, cdc:CD196_2254, bsu:BSU35190, cdf:CD630_33940, cdf:CD630_03940